One subsystem of Lactobacillus plantarum strain O2T60C (Tjmoutinho/Lactobacillus), a genome-scale metabolic model of Lactiplantibacillus plantarum: 7 reactions and 5 genes.
The model file names no subsystems; reactions are grouped by the subsystem or pathway that their identifiers have in BiGG, VMH, KEGG or MetaCyc, so a group may be only a fragment of its pathway.

1. UDP-N-acetylmuramoyl-L-alanyl-D-glutamate:L-lysine gamma-ligase (ADP-forming), EC 6.3.2.7
   ATP + L-Lysine + UDP-N-acetylmuramoyl-L-alanyl-D-glutamate ⇌ ADP + Phosphate + H+ + UDP-N-acetylmuramoyl-L-alanyl-D-glutamyl-L-lysine  (cytosol)
   Genes: 1590_._479_._peg_._1660

2. Undecaprenyl-diphosphate phosphohydrolase, EC 3.6.1.27
   H2O + Bactoprenyl diphosphate → Phosphate + 2 H+ + Undecaprenylphosphate  (cytosol)
   Genes: 1590_._479_._peg_._269

3. UDPMurAc(oyl-L-Ala-D-gamma-Glu-L-Lys-D-Ala-D-Ala):undecaprenyl-phosphate phospho-N-acetylmuramoyl-pentapeptide-transferase, EC 2.7.8.13
   Undecaprenylphosphate + UDPMurAc(oyl-L-Ala-D-gamma-Glu-L-Lys-D-Ala-D-Ala) ⇌ UMP + MurAc(oyl-L-Ala-D-gamma-Glu-L-Lys-D-Ala-D-Ala)-diphospho- undecaprenol  (cytosol)
   Genes: 1590_._479_._peg_._742

4. UDP-N-acetylmuramoyl-L-alanyl-gamma-D-glutamyl-meso-2,6-diaminopimeloyl-D-alanyl-D-alanine:undecaprenyl-phosphate phospho-N-acetylmuramoyl-pentapeptide-transferase, EC 2.7.8.13
   Undecaprenylphosphate + UDP-N-acetylmuramoyl-L-alanyl-D-glutamyl-6-carboxy-L-lysyl-D-alanyl- D-alanine ⇌ UMP + Undecaprenyl-diphospho-N-acetylmuramoyl-L-alanyl-D-glutamyl-meso-2-6-diaminopimeloyl-D-alanyl-D-alanine  (cytosol)
   Genes: 1590_._479_._peg_._742

5. UDP-N-acetyl-D-glucosamine:undecaprenyl-diphospho-N-acetylmuramoyl-L-alanyl-gamma-D-glutamyl-meso-2,6-diaminopimeloyl-D-alanyl-D-alanine 4-beta-N-acetylglucosaminlytransferase, EC 2.4.1.227
   UDP-N-acetylglucosamine + Undecaprenyl-diphospho-N-acetylmuramoyl-L-alanyl-D-glutamyl-meso-2-6-diaminopimeloyl-D-alanyl-D-alanine ⇌ UDP + Undecaprenyl-diphospho-N-acetylmuramoyl--N-acetylglucosamine-L-ala-D-glu-meso-2-6-diaminopimeloyl-D-ala-D-ala  (cytosol)
   Genes: 1590_._479_._peg_._740

6. UDP-N-acetyl-D-glucosamine:N-acetyl-alpha-D-muramyl(oyl-L-Ala-gamma-D-Glu-L-Lys-D-Ala-D-Ala)-diphosphoundecaprenol 4-beta-N-acetylglucosaminlytransferase, EC 2.4.1.227
   UDP-N-acetylglucosamine + MurAc(oyl-L-Ala-D-gamma-Glu-L-Lys-D-Ala-D-Ala)-diphospho- undecaprenol ⇌ UDP + Undecaprenyl-diphospho-N-acetylmuramoyl-(N-acetylglucosamine)-L-alanyl-gamma-D-glutamyl-L-lysyl-D-alanyl-D-alanine  (cytosol)
   Genes: 1590_._479_._peg_._740

7. Undecaprenyl-diphospho-N-acetylmuramoyl-(N-acetylglucosamine)-L-alanyl-gamma-D-glutamyl-L-lysyl-D-alanyl-D-alanine:ammonia ligase (ADP-forming), EC 6.3.5.-
   ATP + NH3 + Undecaprenyl-diphospho-N-acetylmuramoyl-(N-acetylglucosamine)-L-alanyl-gamma-D-glutamyl-L-lysyl-D-alanyl-D-alanine → ADP + Phosphate + H+ + Undecaprenyl-diphospho-N-acetylmuramoyl-(N-acetylglucosamine)-L-alanyl-D-isoglutaminyl-L-lysyl-D-alanyl-D-alanine  (cytosol)
   Genes: 1590_._479_._peg_._1670

Genes: 1590_._479_._peg_._740, 1590_._479_._peg_._742, 1590_._479_._peg_._1660, 1590_._479_._peg_._1670, 1590_._479_._peg_._269

Subsystem: Peptidoglycan biosynthesis